Lactobacillus johnsonii strain UMNLJ94 (Tjmoutinho/Lactobacillus): Nicotinate and nicotinamide metabolism
Organism: Lactobacillus johnsonii
8 reactions and 7 genes.
The model file names no subsystems; reactions are grouped by the subsystem or pathway that their identifiers have in BiGG, VMH, KEGG or MetaCyc, so a group may be only a fragment of its pathway.

- H2O + Nicotinamide → NH3 + Niacin in the cytosol. Nicotinamide amidohydrolase (EC 3.5.1.19, 3.5.1.4), encoded by 33959_._347_._peg_._1788.
- PPi + Nicotinate ribonucleotide ⇌ PRPP + Niacin in the cytosol. Nicotinate D-ribonucleotide:diphosphate phosphoribosyltransferase (EC 2.4.2.11), encoded by 33959_._347_._peg_._636.
- H+ + PRPP + Quinolinate → CO2 + PPi + Nicotinate ribonucleotide in the cytosol. Nicotinate-nucleotide:pyrophosphate phosphoribosyltransferase (carboxylating) (EC 2.4.2.19), encoded by 33959_._347_._peg_._734.
- ATP + Nicotinate ribonucleotide ⇌ PPi + Deamido-NAD in the cytosol. ATP:nicotinamide-nucleotide adenylyltransferase (EC 2.7.7.1, 2.7.7.18), encoded by 33959_._347_._peg_._875 or 33959_._347_._peg_._875.
- ATP + NH3 + Deamido-NAD → NAD + PPi + AMP + 2 H+ in the cytosol. deamido-NAD+:ammonia ligase (AMP-forming) (EC 6.3.1.5, 6.3.5.1), encoded by 33959_._347_._peg_._635.
- ATP + N-Ribosylnicotinamide ⇌ ADP + H+ + Nicotinamide ribonucleotide in the cytosol. ATP:N-ribosylnicotinamide 5'-phosphotransferase (EC 2.7.1.22), encoded by 33959_._347_._peg_._1588.
- ATP + Nicotinamide ribonucleotide ⇌ NAD + PPi in the cytosol. ATP:nicotinamide-nucleotide adenylyltransferase (EC 2.7.7.1, 2.7.7.18), encoded by 33959_._347_._peg_._875.
- ATP + NAD ⇌ NADP + ADP + H+ in the cytosol. ATP:NAD+ 2'-phosphotransferase (EC 2.7.1.23), encoded by 33959_._347_._peg_._825.